Organism: Homo sapiens
Category: Metabolic

Description:
A triglyceride (TG, triacylglycerol, TAG, or triacylglyceride) is an ester derived from glycerol and three fatty acids. Triglycerides are the main constituents of body fat in humans and other animals, as well as vegetable fat. They are also present in the blood to enable the bidirectional transference of adipose fat and blood glucose from the liver, and are a major component of human skin oils. (Wikipedia) De novo biosynthesis of triglycerides is also known as the phosphatidic acid pathway, and it is mainly associated with the liver and adipose tissue. All membrane-localized enzymes are coloured dark green in the image. First, dihydroxyacetone phosphate (or glycerone phosphate) from glycolysis is used by the cytosolic enzyme glycerol-3-phosphate dehydrogenase [NAD(+)] to synthesize sn-glycerol 3-phosphate. Second, the mitochondrial outer membrane enzyme glycerol-3-phosphate acyltransferase esterifies an acyl-group to the sn-1 position of sn-glycerol 3-phosphate to form 1-acyl-sn-glycerol 3-phosphate (lysophosphatidic acid or LPA). The next three steps are localized to the endoplasmic reticulum membrane. The enzyme 1-acyl-sn-glycerol-3-phosphate acyltransferase converts LPA into phosphatidic acid (1,2-diacyl-sn-glycerol 3-phosphate) by esterifying an acyl-group to the sn-2 position of the glycerol backbone. Next, magnesium-dependent phosphatidate phosphatase catalyzes the conversion of phosphatidic acid into diacylglycerol. Last, the enzyme diacylglycerol O-acyltransferase synthesizes triacylglycerol from diacylglycerol and a fatty acyl-CoA.

Reactions and transport:
1. NADH + Dihydroxyacetone phosphate + Hydrogen Ion => NAD + Glycerol 3-phosphate; catalysed by Glycerol-3-phosphate dehydrogenase [NAD(+)], cytoplasmic (GPD1)
2. Isotetracosanoyl-CoA + Glycerol 3-phosphate => Coenzyme A + LPA(i-24:0/0:0); catalysed by Glycerol-3-phosphate acyltransferase 1, mitochondrial (GPAM)
3. LPA(i-24:0/0:0) + Tetradecanoyl-CoA => Coenzyme A + PA(i-24:0/14:0); catalysed by 1-acyl-sn-glycerol-3-phosphate acyltransferase alpha (AGPAT1)
4. Water + PA(i-24:0/14:0) => Phosphate + DG(i-24:0/14:0/0:0); catalysed by Phosphatidate phosphatase LPIN1 (LPIN1)
5. Isododecanoyl-CoA + DG(i-24:0/14:0/0:0) => Coenzyme A + TG(i-24:0/14:0/i-12:0); catalysed by Diacylglycerol O-acyltransferase 1 (DGAT1)

Linked pathways:
Glycolysis via Dihydroxyacetone phosphate

Proteins:
Glycerol-3-phosphate acyltransferase 1, mitochondrial (GPAM, Q9HCL2); Glycerol-3-phosphate dehydrogenase [NAD(+)], cytoplasmic (GPD1, P21695); 1-acyl-sn-glycerol-3-phosphate acyltransferase alpha (AGPAT1, Q99943); Diacylglycerol O-acyltransferase 1 (DGAT1, O75907); Phosphatidate phosphatase LPIN1 (LPIN1, Q14693)

Metabolites:
Coenzyme A; DG(i-24:0/14:0/0:0); Dihydroxyacetone phosphate; Glycerol 3-phosphate; Hydrogen Ion; Isododecanoyl-CoA; Isotetracosanoyl-CoA; LPA(i-24:0/0:0); NAD; NADH; PA(i-24:0/14:0); Phosphate; TG(i-24:0/14:0/i-12:0); Tetradecanoyl-CoA; Water

References:
PMID 18238778, PMID 21873652, PMID 16214399, PMID 8944226, PMID 24549054, PMID 7772607, PMID 14702039, PMID 17974005

Pathway: De Novo Triacylglycerol Biosynthesis TG(i-24:0/14:0/i-12:0) (SMP0042555, PW043459)